SRR9220350.asm1 (Gibbons-Lab/2021_microbiome_course_data): Galactose metabolism
Organism: an organism or community that the file does not name
5 reactions and 4 genes.
The model file names no subsystems; reactions are grouped by the subsystem or pathway that their identifiers have in BiGG, VMH, KEGG or MetaCyc, so a group may be only a fragment of its pathway.

1. Galactose-6-phosphate isomerase (GAL6PI)
   D-Galactose 6-phosphate ⇌ D-Tagatose 6-phosphate  (cytosol)
   Genes: k141_168_86

2. CT6PT
   CTP + D-Tagatose 6-phosphate → CDP + H+ + D-Tagatose 1,6-biphosphate  (cytosol)
   Genes: k141_147_52

3. IT6PT
   ITP + D-Tagatose 6-phosphate → H+ + IDP + D-Tagatose 1,6-biphosphate  (cytosol)
   Genes: k141_45_36

4. UT6PT
   D-Tagatose 6-phosphate + UTP → H+ + D-Tagatose 1,6-biphosphate + UDP  (cytosol)
   Genes: k141_147_52

5. Galactose 1 phosphate uridylyltransferase (GALT), EC 2.7.7.10, 2.7.7.64
   Alpha-D-Galactose 1-phosphate + H+ + UTP ⇌ Diphosphate + UDPgalactose  (cytosol)
   Genes: k141_61_9